Pathway: Lysine degradation - Salmonella enterica subsp. arizonae
KEGG pathway ses00310
Organism: Salmonella enterica subsp. arizonae (Prokaryotes > Bacteria > Enterobacteria > Salmonella)
Projected from a reference pathway through KEGG orthologs, so not all of it need apply to this organism.
Class: Metabolism > Amino acid metabolism

[Lysine degradation, bacteria, L-lysine => succinate (module M00956, complete in this genome)]
1) L-Lysine => Cadaverine. L-Lysine <=> Cadaverine + CO2 (R00462, EC 4.1.1.18). Catalysed by lysine decarboxylase: SARI_00317, SARI_02768.
2) Cadaverine => 5-Aminopentanal. Cadaverine + 2-Oxoglutarate <=> 5-Aminopentanal + L-Glutamate (R12214, EC 2.6.1.82). Catalysed by putrescine aminotransferase: SARI_04409.
3) 5-Aminopentanal => 5-Aminopentanoate. 5-Aminopentanal + NAD+ + H2O <=> 5-Aminopentanoate + NADH + H+ (R12215, EC 1.2.1.19). Catalysed by aminobutyraldehyde dehydrogenase: SARI_01380.
4) 5-Aminopentanoate <=> 5-Oxopentanoate. 5-Aminopentanoate + 2-Oxoglutarate <=> 5-Oxopentanoate + L-Glutamate (R02274, EC 2.6.1.48). Catalysed by 4-aminobutyrate aminotransferase / (S)-3-amino-2-methylpropionate transaminase / 5-aminovalerate transaminase: SARI_00181.
5) 5-Oxopentanoate <=> Glutarate. 5-Oxopentanoate + NAD+ + H2O <=> Glutarate + NADH + H+ (R02401, EC 1.2.1.20). Catalysed by succinate-semialdehyde dehydrogenase / glutarate-semialdehyde dehydrogenase: SARI_00182, SARI_03055.
6) Glutarate + 2-Oxoglutarate => (S)-2-Hydroxyglutarate + Succinate. Glutarate + 2-Oxoglutarate + Oxygen <=> (S)-2-Hydroxyglutarate + Succinate + CO2 (R12216, EC 1.14.11.64). Catalysed by glutarate dioxygenase: SARI_00184.
7) (S)-2-Hydroxyglutarate => 2-Oxoglutarate. (S)-2-Hydroxyglutarate + Quinone <=> 2-Oxoglutarate + Hydroquinone (R12217, EC 1.1.5.13). Catalysed by (S)-2-hydroxyglutarate dehydrogenase: SARI_00183.

[Lysine degradation, bacteria, L-lysine => glutarate => succinate/acetyl-CoA (module M00957, partly present)]
1) L-Lysine => 5-Aminopentanamide. Reaction R00449. No gene is listed for this step.
2) 5-Aminopentanamide => 5-Aminopentanoate. Reaction R02273. No gene is listed for this step.
3) 5-Aminopentanoate <=> 5-Oxopentanoate. Reaction R02274 (SARI_00181), as in step 4 of module M00956.
4) 5-Oxopentanoate <=> Glutarate. Reaction R02401 (SARI_00182, SARI_03055), as in step 5 of module M00956.
5) Glutarate + 2-Oxoglutarate => (S)-2-Hydroxyglutarate + Succinate. Reaction R12216 (SARI_00184), as in step 6 of module M00956.
6) (S)-2-Hydroxyglutarate => 2-Oxoglutarate. Reaction R12217 (SARI_00183), as in step 7 of module M00956.
7) From the product of step 4: Glutarate => Glutaryl-CoA. Reaction R13035. No gene is listed for this step.
8) Glutaryl-CoA => Crotonoyl-CoA. Reaction R02488. No gene is listed for this step.
9) Crotonoyl-CoA => (S)-3-Hydroxybutanoyl-CoA. (S)-3-Hydroxybutanoyl-CoA <=> Crotonoyl-CoA + H2O (R03026, EC 4.2.1.17). Catalysed by 3-hydroxyacyl-CoA dehydrogenase / enoyl-CoA hydratase / 3-hydroxybutyryl-CoA epimerase: SARI_00511; 3-hydroxyacyl-CoA dehydrogenase / enoyl-CoA hydratase / 3-hydroxybutyryl-CoA epimerase / enoyl-CoA isomerase: SARI_03676.
10) (S)-3-Hydroxybutanoyl-CoA <=> Acetoacetyl-CoA. (S)-3-Hydroxybutanoyl-CoA + NAD+ <=> Acetoacetyl-CoA + NADH + H+ (R01975, EC 1.1.1.35). Catalysed by 3-hydroxyacyl-CoA dehydrogenase / enoyl-CoA hydratase / 3-hydroxybutyryl-CoA epimerase: SARI_00511; 3-hydroxyacyl-CoA dehydrogenase / enoyl-CoA hydratase / 3-hydroxybutyryl-CoA epimerase / enoyl-CoA isomerase: SARI_03676.
11) Acetoacetyl-CoA => Acetyl-CoA. 2 Acetyl-CoA <=> CoA + Acetoacetyl-CoA (R00238, EC 2.3.1.9). Catalysed by acetyl-CoA C-acetyltransferase: SARI_04635.

[Further reactions]
- 2-Oxoadipate => (R)-2-Hydroxyglutarate. 2-Oxoadipate + Oxygen <=> (R)-2-Hydroxyglutarate + CO2 (R13011, EC 1.13.11.93). Catalysed by 2-oxoadipate dioxygenase/decarboxylase: SARI_01359.
- (R)-2-Hydroxyglutarate <=> 2-Oxoglutarate (R13036, EC 1.1.-.-). Catalysed by (R)-2-hydroxyglutarate dehydrogenase: SARI_01615.
- [Dihydrolipoyllysine-residue succinyltransferase] S-glutaryldihydrolipoyllysine => Glutaryl-CoA. Glutaryl-CoA + Enzyme N6-(dihydrolipoyl)lysine <=> CoA + [Dihydrolipoyllysine-residue succinyltransferase] S-glutaryldihydrolipoyllysine (R02571, EC 2.3.1.61). Catalysed by 2-oxoglutarate dehydrogenase E2 component (dihydrolipoamide succinyltransferase): SARI_02211.
- Enzyme N6-(dihydrolipoyl)lysine => Enzyme N6-(lipoyl)lysine. Enzyme N6-(dihydrolipoyl)lysine + NAD+ <=> Enzyme N6-(lipoyl)lysine + NADH + H+ (R07618, EC 1.8.1.4). Catalysed by dihydrolipoyl dehydrogenase: SARI_02839.
- D-Lysine => Cadaverine. D-Lysine <=> Cadaverine + CO2 (R12305, EC 4.1.1.116). Catalysed by D-ornithine/D-lysine decarboxylase: SARI_00539.

[Modules complete in this genome]
- Lysine degradation, bacteria, L-lysine => succinate (M00956)
